One subsystem of 33035.0 (lanl/friendlyNets), a genome-scale metabolic model of Blautia producta: 5 reactions and 3 genes.
The model file names no subsystems; reactions are grouped by the subsystem or pathway that their identifiers have in BiGG, VMH, KEGG or MetaCyc, so a group may be only a fragment of its pathway.

1. Propanoyl-CoA:carbon-dioxide ligase (ADP-forming), EC 6.4.1.3
   Propionyl-CoA + ATP + H2CO3 → D-methylmalonyl-CoA + ADP + Phosphate + H+  (cytosol)
   Genes: WP_130181986.1

2. L-Isoleucine:2-oxoglutarate aminotransferase, EC 2.6.1.42
   L-Isoleucine + 2-Oxoglutarate ⇌ 3MOP + L-Glutamate  (cytosol)
   Genes: WP_018594301.1

3. L-Valine:2-oxoglutarate aminotransferase, EC 2.6.1.42, 2.6.1.6
   L-Valine + 2-Oxoglutarate ⇌ L-Glutamate + 3-Methyl-2-oxobutanoate  (cytosol)
   Genes: WP_018594301.1

4. L-Leucine:2-oxoglutarate aminotransferase, EC 2.6.1.42, 2.6.1.6, 2.6.1.67
   2-Oxoglutarate + L-Leucine ⇌ 4MOP + L-Glutamate  (cytosol)
   Genes: WP_018594301.1

5. acetyl-CoA:propanoyl-CoA 2-C-acetyltransferase, EC 2.3.1.16, 2.3.1.9
   Acetyl-CoA + Propionyl-CoA ⇌ 2-Methylacetoacetyl-CoA + CoA  (cytosol)
   Genes: WP_130180340.1

Genes: WP_130181986.1, WP_018594301.1, WP_130180340.1

Subsystem: Valine, leucine and isoleucine degradation